Cardiolipin Biosynthesis CL(18:3(9Z,12Z,15Z)/18:3(9Z,12Z,15Z)/18:3(9Z,12Z,15Z)/20:3(8Z,11Z,14Z)) (SMP0086514, PW087533)

Organism: Caenorhabditis elegans
Category: Metabolic

Summary:
Cardiolipin (CL) is an important component of the inner mitochondrial membrane where it constitutes about 20% of the total lipid composition. It is essential for the optimal function of numerous enzymes that are involved in mitochondrial energy metabolism (Wikipedia). Cardiolipin biosynthesis occurs mainly in the mitochondria, but there also exists an alternative synthesis route for CDP-diacylglycerol that takes place in the endoplasmic reticulum. This second route may supplement this pathway. All membrane-localized enzymes are coloured dark green in the image. First, dihydroxyacetone phosphate (or glycerone phosphate) from glycolysis is used by the cytosolic enzyme glycerol-3-phosphate dehydrogenase [NAD(+)] to synthesize sn-glycerol 3-phosphate. Second, the mitochondrial outer membrane enzyme glycerol-3-phosphate acyltransferase esterifies an acyl-group to the sn-1 position of sn-glycerol 3-phosphate to form 1-acyl-sn-glycerol 3-phosphate (lysophosphatidic acid or LPA). Third, the enzyme 1-acyl-sn-glycerol-3-phosphate acyltransferase converts LPA into phosphatidic acid (PA or 1,2-diacyl-sn-glycerol 3-phosphate) by esterifying an acyl-group to the sn-2 position of the glycerol backbone. PA is then transferred to the inner mitochondrial membrane to continue cardiolipin synthesis. Fourth, magnesium-dependent phosphatidate cytidylyltransferase catalyzes the conversion of PA into CDP-diacylglycerol. Fifth, CDP-diacylglycerol--glycerol-3-phosphate 3-phosphatidyltransferase synthesizes phosphatidylglycerophosphate (PGP). Sixth, phosphatidylglycerophosphatase and protein-tyrosine phosphatase dephosphorylates PGP to form phosphatidylglycerol (PG). Last, cardiolipin synthase catalyzes the synthesis of cardiolipin by transferring a phosphatidyl group from a second CDP-diacylglycerol to PG.

Reactions:
1. NADH + Dihydroxyacetone phosphate + Hydrogen Ion => NAD + Glycerol 3-phosphate; catalysed by Glycerol-3-phosphate dehydrogenase [NAD(+)], cytoplasmic (gpdh-2)
2. alpha-Linolenoyl-CoA + Glycerol 3-phosphate => Coenzyme A + LPA(18:3(9Z,12Z,15Z)/0:0); catalysed by Probable glycerol-3-phosphate acyltransferase, mitochondrial (acl-6)
3. alpha-Linolenoyl-CoA + LPA(18:3(9Z,12Z,15Z)/0:0) => Coenzyme A + PA(18:3(9Z,12Z,15Z)/18:3(9Z,12Z,15Z)); catalysed by Putative 1-acyl-sn-glycerol-3-phosphate acyltransferase acl-1 (acl-1)
4. Transport: PA(18:3(9Z,12Z,15Z)/18:3(9Z,12Z,15Z)) [Mitochondrial Outer Membrane] => PA(18:3(9Z,12Z,15Z)/18:3(9Z,12Z,15Z)) [Mitochondrial Inner Membrane]
5. Cytidine triphosphate + PA(18:3(9Z,12Z,15Z)/18:3(9Z,12Z,15Z)) => CDP-DG(18:3(9Z,12Z,15Z)/18:3(9Z,12Z,15Z)) + Pyrophosphate; catalysed by Phosphatidate cytidylyltransferase (cdgs-1); EC 2.7.7.41
6. CDP-DG(18:3(9Z,12Z,15Z)/18:3(9Z,12Z,15Z)) + Glycerol 3-phosphate => Cytidine monophosphate + PGP(18:3(9Z,12Z,15Z)/18:3(9Z,12Z,15Z)); catalysed by CDP-diacylglycerol--glycerol-3-phosphate 3-phosphatidyltransferase (pgs-1); EC 2.7.8.5
7. Water + PGP(18:3(9Z,12Z,15Z)/18:3(9Z,12Z,15Z)) => PG(18:3(9Z,12Z,15Z)/18:3(9Z,12Z,15Z)) + Phosphate; catalysed by Uncharacterized protein (F13D11.3)
8. CDP-DG(18:3(9Z,12Z,15Z)/20:3(8Z,11Z,14Z)) + PG(18:3(9Z,12Z,15Z)/18:3(9Z,12Z,15Z)) => Cytidine monophosphate + CL(18:3(9Z,12Z,15Z)/18:3(9Z,12Z,15Z)/18:3(9Z,12Z,15Z)/20:3(8Z,11Z,14Z)); catalysed by Probable cardiolipin synthase (CMP-forming) (crls-1)

Linked pathways:
Glycolysis via Dihydroxyacetone phosphate

Proteins:
Probable glycerol-3-phosphate dehydrogenase 2 (gpdh-2, P34517); Probable cardiolipin synthase (CMP-forming) (crls-1, O01916); Uncharacterized protein (F13D11.3, Q19388); CDP-diacylglycerol--glycerol-3-phosphate 3-phosphatidyltransferase (pgs-1, Q9BL79); Phosphatidate cytidylyltransferase (cdgs-1, P53439); Putative 1-acyl-sn-glycerol-3-phosphate acyltransferase acl-1 (acl-1, Q93841); Probable glycerol-3-phosphate acyltransferase, mitochondrial (acl-6, Q22949)

Metabolites:
CDP-DG(18:3(9Z,12Z,15Z)/18:3(9Z,12Z,15Z)); CDP-DG(18:3(9Z,12Z,15Z)/20:3(8Z,11Z,14Z)); CL(18:3(9Z,12Z,15Z)/18:3(9Z,12Z,15Z)/18:3(9Z,12Z,15Z)/20:3(8Z,11Z,14Z)); Coenzyme A; Cytidine monophosphate; Cytidine triphosphate; Dihydroxyacetone phosphate; Glycerol 3-phosphate; Hydrogen Ion; LPA(18:3(9Z,12Z,15Z)/0:0); NAD; NADH; PA(18:3(9Z,12Z,15Z)/18:3(9Z,12Z,15Z)); PG(18:3(9Z,12Z,15Z)/18:3(9Z,12Z,15Z)); PGP(18:3(9Z,12Z,15Z)/18:3(9Z,12Z,15Z)); Phosphate; Pyrophosphate; Water; alpha-Linolenoyl-CoA